Pathway: Metabolic pathways - Methylocapsa polymorpha (part 4 of 7)
KEGG pathway mpol01100
Organism: Methylocapsa polymorpha (Prokaryotes > Bacteria > Alphaproteobacteria > Methylocapsa)
Derived from the reference map by orthology, which does not show that the pathway is active here.

## Leucine degradation, leucine => acetoacetate + acetyl-CoA (module M00036, partly present)
2) 4-Methyl-2-oxopentanoate + Enzyme N6-(lipoyl)lysine => [Dihydrolipoyllysine-residue (2-methylpropanoyl)transferase] S-(3-methylbutanoyl)dihydrolipoyllysine. 4-Methyl-2-oxopentanoate + Thiamin diphosphate <=> 3-Methyl-1-hydroxybutyl-ThPP + CO2 (R07601, EC 1.2.4.4). Catalysed by 2-oxoisovalerate dehydrogenase E1 component subunit alpha: pdhA (RZS28_06665); 2-oxoisovalerate dehydrogenase E1 component subunit beta: RZS28_06670. Then: 3-Methyl-1-hydroxybutyl-ThPP + Enzyme N6-(lipoyl)lysine <=> [Dihydrolipoyllysine-residue (2-methylpropanoyl)transferase] S-(3-methylbutanoyl)dihydrolipoyllysine + Thiamin diphosphate (R07602, EC 1.2.4.4). Catalysed by 2-oxoisovalerate dehydrogenase E1 component subunit alpha: pdhA; 2-oxoisovalerate dehydrogenase E1 component subunit beta: RZS28_06670.
3) [Dihydrolipoyllysine-residue (2-methylpropanoyl)transferase] S-(3-methylbutanoyl)dihydrolipoyllysine <=> 3-Methylbutanoyl-CoA + Enzyme N6-(dihydrolipoyl)lysine. 3-Methylbutanoyl-CoA + Enzyme N6-(dihydrolipoyl)lysine <=> CoA + [Dihydrolipoyllysine-residue (2-methylpropanoyl)transferase] S-(3-methylbutanoyl)dihydrolipoyllysine (R04097, EC 2.3.1.168). Catalysed by 2-oxoisovalerate dehydrogenase E2 component (dihydrolipoyl transacylase): RZS28_06675.
4) Enzyme N6-(dihydrolipoyl)lysine <=> Enzyme N6-(lipoyl)lysine. Reaction R07618 (lpdA), as in step 6 of module M00009.
5) From the product of step 3: 3-Methylbutanoyl-CoA <=> 3-Methylcrotonyl-CoA. 3-Methylbutanoyl-CoA + FAD <=> 3-Methylcrotonyl-CoA + FADH2 (R04095, EC 1.3.8.4). Catalysed by isovaleryl-CoA dehydrogenase: RZS28_14825.
6) 3-Methylcrotonyl-CoA <=> 3-Methylglutaconyl-CoA. ATP + 3-Methylcrotonyl-CoA + HCO3- <=> ADP + Orthophosphate + 3-Methylglutaconyl-CoA (R04138, EC 6.4.1.4). Catalysed by 3-methylcrotonyl-CoA carboxylase alpha subunit: RZS28_14815; 3-methylcrotonyl-CoA carboxylase beta subunit: RZS28_14820.
7) 3-Methylglutaconyl-CoA <=> (S)-3-Hydroxy-3-methylglutaryl-CoA. Reaction R02085. No gene is listed for this step.
8) (S)-3-Hydroxy-3-methylglutaryl-CoA <=> Acetoacetate. Reaction R01360. No gene is listed for this step.

## Shikimate pathway, phosphoenolpyruvate + erythrose-4P => chorismate (module M00022, partly present)
1) Phosphoenolpyruvate + D-Erythrose 4-phosphate <=> 2-Dehydro-3-deoxy-D-arabino-heptonate 7-phosphate. Phosphoenolpyruvate + D-Erythrose 4-phosphate + H2O <=> 2-Dehydro-3-deoxy-D-arabino-heptonate 7-phosphate + Orthophosphate (R01826, EC 2.5.1.54). Catalysed by 3-deoxy-7-phosphoheptulonate synthase: RZS28_05540, RZS28_15210.
2) 2-Dehydro-3-deoxy-D-arabino-heptonate 7-phosphate <=> 3-Dehydroquinate. 2-Dehydro-3-deoxy-D-arabino-heptonate 7-phosphate <=> 3-Dehydroquinate + Orthophosphate (R03083, EC 4.2.3.4). Catalysed by 3-dehydroquinate synthase: aroB (RZS28_08645).
3) 3-Dehydroquinate <=> 3-Dehydroshikimate. 3-Dehydroquinate <=> 3-Dehydroshikimate + H2O (R03084, EC 4.2.1.10). Catalysed by 3-dehydroquinate dehydratase II: aroQ (RZS28_02275).
4) 3-Dehydroshikimate <=> Shikimate. Shikimate + NADP+ <=> 3-Dehydroshikimate + NADPH + H+ (R02413, EC 1.1.1.25). Catalysed by shikimate dehydrogenase: RZS28_07655.
5) Shikimate <=> Shikimate 3-phosphate. Reaction R02412. No gene is listed for this step.
6) Shikimate 3-phosphate <=> 5-O-(1-Carboxyvinyl)-3-phosphoshikimate. Phosphoenolpyruvate + Shikimate 3-phosphate <=> Orthophosphate + 5-O-(1-Carboxyvinyl)-3-phosphoshikimate (R03460, EC 2.5.1.19). Catalysed by 3-phosphoshikimate 1-carboxyvinyltransferase: aroA (RZS28_17505).
7) 5-O-(1-Carboxyvinyl)-3-phosphoshikimate <=> Chorismate. 5-O-(1-Carboxyvinyl)-3-phosphoshikimate <=> Chorismate + Orthophosphate (R01714, EC 4.2.3.5). Catalysed by chorismate synthase: aroC (RZS28_00075).

## De novo pyrimidine biosynthesis, glutamine (+ PRPP) => UMP (module M00051, partly present)
1) L-Glutamine <=> Carbamoyl phosphate. Reaction R00575 (carB, carA), as in step 2 of module M00978.
2) Carbamoyl phosphate <=> N-Carbamoyl-L-aspartate. Carbamoyl phosphate + L-Aspartate <=> Orthophosphate + N-Carbamoyl-L-aspartate (R01397, EC 2.1.3.2). Catalysed by aspartate carbamoyltransferase catalytic subunit: RZS28_05325.
3) N-Carbamoyl-L-aspartate <=> (S)-Dihydroorotate. (S)-Dihydroorotate + H2O <=> N-Carbamoyl-L-aspartate (R01993, EC 3.5.2.3). Catalysed by dihydroorotase: RZS28_01590.
4) (S)-Dihydroorotate <=> Orotate. (S)-Dihydroorotate + Quinone <=> Orotate + Hydroquinone (R01868, EC 1.3.5.2). Catalysed by dihydroorotate dehydrogenase: RZS28_13450.
5) Orotate + 5-Phospho-alpha-D-ribose 1-diphosphate <=> Orotidine 5'-phosphate. Orotidine 5'-phosphate + Diphosphate <=> Orotate + 5-Phospho-alpha-D-ribose 1-diphosphate (R01870, EC 2.4.2.10). Catalysed by orotate phosphoribosyltransferase: RZS28_05800.
6) Orotidine 5'-phosphate <=> UMP. Orotidine 5'-phosphate <=> UMP + CO2 (R00965, EC 4.1.1.23). Catalysed by orotidine-5'-phosphate decarboxylase: pyrF (RZS28_10100).

## Pyrimidine deoxyribonucleotide biosynthesis, UDP => dTTP (module M00938, partly present)
1) UDP <=> dUDP. Reaction R02018 (RZS28_19850), as in step 7 of module M00053.
2) dUDP <=> dUTP. Reaction R02331 (ndk), as in step 8 of module M00053.
3) dUTP <=> dUMP. dUTP + H2O <=> dUMP + Diphosphate (R02100, EC 3.6.1.23). Catalysed by dUTP diphosphatase: dut (RZS28_11660).
4) dUMP <=> dTMP. dUMP + 5,10-Methylenetetrahydrofolate <=> Dihydrofolate + dTMP (R02101, EC 2.1.1.45). Catalysed by thymidylate synthase: RZS28_18275.
5) dTMP <=> dTDP. ATP + dTMP <=> ADP + dTDP (R02094, EC 2.7.4.9). Catalysed by dTMP kinase: tmk (RZS28_16650).
6) dTDP <=> dTTP. ATP + dTDP <=> ADP + dTTP (R02093, EC 2.7.4.6). Catalysed by nucleoside-diphosphate kinase: ndk.

## Thiamine biosynthesis, prokaryotes, AIR (+ DXP/glycine) => TMP/TPP (module M00895, partly present)
1) Sulfur-carrier protein <=> Adenylyl-[sulfur-carrier protein]. Reaction R07459. No gene is listed for this step.
2) Adenylyl-[sulfur-carrier protein] <=> Thiocarboxy-[sulfur-carrier protein]. Reaction R07461. No gene is listed for this step.
3) New starting compound: Glycine <=> Iminoglycine. Glycine + Oxygen <=> Iminoglycine + Hydrogen peroxide (R07463, EC 1.4.3.19). Catalysed by glycine oxidase: thiO (RZS28_03355).
4) 1-Deoxy-D-xylulose 5-phosphate + Iminoglycine + Thiocarboxy-[sulfur-carrier protein] <=> 2-[(2R,5Z)-2-Carboxy-4-methylthiazol-5(2H)-ylidene]ethyl phosphate. 1-Deoxy-D-xylulose 5-phosphate + Iminoglycine + Thiocarboxy-[sulfur-carrier protein] <=> 2-[(2R,5Z)-2-Carboxy-4-methylthiazol-5(2H)-ylidene]ethyl phosphate + Sulfur-carrier protein + 2 H2O (R10247, EC 2.8.1.10). Catalysed by thiazole synthase: RZS28_03365.
5) 2-[(2R,5Z)-2-Carboxy-4-methylthiazol-5(2H)-ylidene]ethyl phosphate <=> 2-(2-Carboxy-4-methylthiazol-5-yl)ethyl phosphate. Reaction R09977. No gene is listed for this step.
6) New starting compound: Aminoimidazole ribotide <=> 4-Amino-2-methyl-5-(phosphooxymethyl)pyrimidine. Aminoimidazole ribotide + S-Adenosyl-L-methionine <=> 4-Amino-2-methyl-5-(phosphooxymethyl)pyrimidine + 5'-Deoxyadenosine + L-Methionine + Formate + CO (R03472, EC 4.1.99.17). Catalysed by phosphomethylpyrimidine synthase: thiC (RZS28_02975).
7) 4-Amino-2-methyl-5-(phosphooxymethyl)pyrimidine <=> 4-Amino-5-hydroxymethyl-2-methylpyrimidine diphosphate. ATP + 4-Amino-2-methyl-5-(phosphooxymethyl)pyrimidine <=> ADP + 4-Amino-5-hydroxymethyl-2-methylpyrimidine diphosphate (R04509, EC 2.7.4.7). Catalysed by hydroxymethylpyrimidine/phosphomethylpyrimidine kinase: thiD (RZS28_06020).
8) 4-Amino-5-hydroxymethyl-2-methylpyrimidine diphosphate + 2-(2-Carboxy-4-methylthiazol-5-yl)ethyl phosphate <=> Thiamin monophosphate. 4-Amino-5-hydroxymethyl-2-methylpyrimidine diphosphate + 2-(2-Carboxy-4-methylthiazol-5-yl)ethyl phosphate <=> Thiamin monophosphate + Diphosphate + CO2 (R10712, EC 2.5.1.3). Catalysed by thiamine-phosphate pyrophosphorylase: RZS28_00215, RZS28_03370.
9) Thiamin monophosphate <=> Thiamin diphosphate. ATP + Thiamin monophosphate <=> ADP + Thiamin diphosphate (R00617, EC 2.7.4.16). Catalysed by thiamine-monophosphate kinase: thiL (RZS28_17010).

## Tyrosine degradation, tyrosine => homogentisate (module M00044, partly present)
1) L-Tyrosine <=> 3-(4-Hydroxyphenyl)pyruvate. L-Tyrosine + 2-Oxoglutarate <=> 3-(4-Hydroxyphenyl)pyruvate + L-Glutamate (R00734, EC 2.6.1.1, 2.6.1.9). Catalysed by aspartate aminotransferase: RZS28_04335; histidinol-phosphate aminotransferase: RZS28_13545.
2) 3-(4-Hydroxyphenyl)pyruvate <=> Homogentisate. 3-(4-Hydroxyphenyl)pyruvate + Oxygen <=> Homogentisate + CO2 (R02521, EC 1.13.11.27). Catalysed by 4-hydroxyphenylpyruvate dioxygenase: hppD (RZS28_03650).
3) Homogentisate <=> 4-Maleylacetoacetate. Homogentisate + Oxygen <=> 4-Maleylacetoacetate (R02519, EC 1.13.11.5). Catalysed by homogentisate 1,2-dioxygenase: hmgA (RZS28_03645).
4) 4-Maleylacetoacetate <=> 4-Fumarylacetoacetate (R03181, EC 5.2.1.2). Catalysed by maleylacetoacetate isomerase: maiA (RZS28_03635).
5) 4-Fumarylacetoacetate <=> Acetoacetate + Fumarate. Acetoacetate + Fumarate <=> 4-Fumarylacetoacetate + H2O (R01364, EC 3.7.1.2). Catalysed by fumarylacetoacetate (FAA) hydrolase: RZS28_03640.

## Ubiquinone biosynthesis, prokaryotes, chorismate (+ polyprenyl-PP) => ubiquinol (module M00117, partly present)
1) Chorismate <=> 4-Hydroxybenzoate. Reaction R01302. No gene is listed for this step.
2) 4-Hydroxybenzoate + all-trans-Polyprenyl diphosphate <=> 4-Hydroxy-3-polyprenylbenzoate. all-trans-Polyprenyl diphosphate + 4-Hydroxybenzoate <=> 4-Hydroxy-3-polyprenylbenzoate + Diphosphate (R05000, EC 2.5.1.39). Catalysed by 4-hydroxybenzoate polyprenyltransferase: ubiA (RZS28_09570).
3) 4-Hydroxy-3-polyprenylbenzoate <=> 2-Polyprenylphenol. Reaction R04985. No gene is listed for this step.
4) 2-Polyprenylphenol <=> 2-Polyprenyl-6-hydroxyphenol. Reaction R08768. No gene is listed for this step.
5) 2-Polyprenyl-6-hydroxyphenol <=> 2-Polyprenyl-6-methoxyphenol. 2-Polyprenyl-6-hydroxyphenol + S-Adenosyl-L-methionine <=> 2-Polyprenyl-6-methoxyphenol + S-Adenosyl-L-homocysteine (R08769, EC 2.1.1.222). Catalysed by 2-polyprenyl-6-hydroxyphenyl methylase / 3-demethylubiquinone-9 3-methyltransferase: ubiG (RZS28_11680).
6) 2-Polyprenyl-6-methoxyphenol <=> 2-Methoxy-6-all-trans-polyprenyl-1,4-benzoquinol. 2-Polyprenyl-6-methoxyphenol + Oxygen <=> 2-Methoxy-6-all-trans-polyprenyl-1,4-benzoquinol + H2O (R12658, EC 1.14.13.-). Catalysed by 2-octaprenyl-6-methoxyphenol hydroxylase: RZS28_05470.
7) 2-Methoxy-6-all-trans-polyprenyl-1,4-benzoquinol <=> 5-Methoxy-2-methyl-3-(all-trans-polyprenyl)benzene-1,4-diol. S-Adenosyl-L-methionine + 2-Methoxy-6-all-trans-polyprenyl-1,4-benzoquinol <=> S-Adenosyl-L-homocysteine + 5-Methoxy-2-methyl-3-(all-trans-polyprenyl)benzene-1,4-diol (R09737, EC 2.1.1.201). Catalysed by demethylmenaquinone methyltransferase / 2-methoxy-6-polyprenyl-1,4-benzoquinol methylase: ubiE (RZS28_13970).
8) 5-Methoxy-2-methyl-3-(all-trans-polyprenyl)benzene-1,4-diol <=> 3-Demethylubiquinol. Reaction R12067. No gene is listed for this step.
9) 3-Demethylubiquinol <=> Ubiquinol. S-Adenosyl-L-methionine + 3-Demethylubiquinol <=> S-Adenosyl-L-homocysteine + Ubiquinol (R12657, EC 2.1.1.64). Catalysed by 2-polyprenyl-6-hydroxyphenyl methylase / 3-demethylubiquinone-9 3-methyltransferase: ubiG.

## Methionine biosynthesis, aspartate => homoserine => methionine (module M00017, partly present)
1) L-Aspartate <=> 4-Phospho-L-aspartate. Reaction R00480 (RZS28_11675), as in step 1 of module M00016.
2) 4-Phospho-L-aspartate <=> L-Aspartate 4-semialdehyde. Reaction R02291 (RZS28_04420), as in step 2 of module M00016.
3) L-Aspartate 4-semialdehyde <=> L-Homoserine. Reaction R01773 or R01775. No gene is listed for this step.
4) L-Homoserine <=> O-Succinyl-L-homoserine. Succinyl-CoA + L-Homoserine <=> CoA + O-Succinyl-L-homoserine (R01777, EC 2.3.1.46). Catalysed by homoserine O-acetyltransferase/O-succinyltransferase: RZS28_09775, RZS28_14805.
5) O-Succinyl-L-homoserine <=> L-Cystathionine. Reaction R03260. No gene is listed for this step.
6) From the product of step 3: L-Homoserine <=> O-Phospho-L-homoserine. Reaction R01771. No gene is listed for this step.
7) O-Phospho-L-homoserine <=> L-Cystathionine. Reaction R13363. No gene is listed for this step.
8) L-Cystathionine <=> L-Homocysteine. L-Cystathionine + H2O <=> L-Homocysteine + Ammonia + Pyruvate (R01286, EC 4.4.1.13). Catalysed by cysteine-S-conjugate beta-lyase: metC (RZS28_09905).
9) L-Homocysteine <=> L-Methionine. 5-Methyltetrahydrofolate + L-Homocysteine <=> Tetrahydrofolate + L-Methionine (R00946, EC 2.1.1.13). Catalysed by 5-methyltetrahydrofolate--homocysteine methyltransferase: metH (RZS28_16275).

## Pyridoxal phosphate biosynthesis, erythrose-4P => pyridoxal-P (module M00124, partly present)
1) D-Erythrose 4-phosphate <=> 4-Phospho-D-erythronate. Reaction R01825. No gene is listed for this step.
2) 4-Phospho-D-erythronate <=> 2-Oxo-3-hydroxy-4-phosphobutanoate. Reaction R04210. No gene is listed for this step.
3) 2-Oxo-3-hydroxy-4-phosphobutanoate <=> O-Phospho-4-hydroxy-L-threonine. O-Phospho-4-hydroxy-L-threonine + 2-Oxoglutarate <=> 2-Oxo-3-hydroxy-4-phosphobutanoate + L-Glutamate (R05085, EC 2.6.1.52). Catalysed by phosphoserine aminotransferase: RZS28_12185, serC.
4) O-Phospho-4-hydroxy-L-threonine <=> 2-Amino-3-oxo-4-phosphonooxybutyrate. O-Phospho-4-hydroxy-L-threonine + NAD+ <=> 2-Amino-3-oxo-4-phosphonooxybutyrate + NADH + H+ (R05681, EC 1.1.1.262). Catalysed by 4-hydroxythreonine-4-phosphate dehydrogenase: pdxA (RZS28_10150).
5) 2-Amino-3-oxo-4-phosphonooxybutyrate <=> 3-Amino-2-oxopropyl phosphate. 2-Amino-3-oxo-4-phosphonooxybutyrate <=> 3-Amino-2-oxopropyl phosphate + CO2 (R07406, EC 1.1.1.262). Catalysed by 4-hydroxythreonine-4-phosphate dehydrogenase: pdxA.
6) 3-Amino-2-oxopropyl phosphate <=> Pyridoxine phosphate. 3-Amino-2-oxopropyl phosphate + 1-Deoxy-D-xylulose 5-phosphate <=> Pyridoxine phosphate + Orthophosphate + 2 H2O (R05838, EC 2.6.99.2). Catalysed by pyridoxine 5-phosphate synthase: RZS28_15000.
7) Pyridoxine phosphate <=> Pyridoxal phosphate. Pyridoxine phosphate + Oxygen <=> Hydrogen peroxide + Pyridoxal phosphate (R00278, EC 1.4.3.5). Catalysed by pyridoxamine 5'-phosphate oxidase: pdxH (RZS28_01525).

## Methylcitrate cycle (module M00982, partly present)
1) Oxaloacetate + Propanoyl-CoA <=> 2-Methylcitrate. Reaction R00931. No gene is listed for this step.
2) 2-Methylcitrate <=> 2-Methyl-trans-aconitate. Reaction R11263. No gene is listed for this step.
3) 2-Methyl-trans-aconitate <=> (Z)-But-2-ene-1,2,3-tricarboxylate. Reaction R11264. No gene is listed for this step.
4) (Z)-But-2-ene-1,2,3-tricarboxylate <=> (2S,3R)-3-Hydroxybutane-1,2,3-tricarboxylate. (2S,3R)-3-Hydroxybutane-1,2,3-tricarboxylate <=> (Z)-But-2-ene-1,2,3-tricarboxylate + H2O (R04425, EC 4.2.1.99). Catalysed by aconitate hydratase A / 2-methylisocitrate dehydratase: acnA.
5) (2S,3R)-3-Hydroxybutane-1,2,3-tricarboxylate <=> Succinate. (2S,3R)-3-Hydroxybutane-1,2,3-tricarboxylate <=> Pyruvate + Succinate (R00409, EC 4.1.3.30). Catalysed by isocitrate/methylisocitrate lyase: RZS28_04630.
6) Succinate <=> Fumarate. Reaction R02164 (sdhA, RZS28_13355, sdhC, sdhD), as in step 8 of module M00009.
7) Fumarate <=> (S)-Malate. Reaction R01082 (RZS28_15615, fumC), as in step 9 of module M00009.
8) (S)-Malate <=> Oxaloacetate. Reaction R00342 (mdh), as in step 10 of module M00009.

## ADP-LDmanHep biosynthesis, sedoheptulose-7P => ADP-LDmanHep (module M00064, partly present)
1) Sedoheptulose 7-phosphate <=> D-glycero-beta-D-manno-Heptose 7-phosphate (R05645, EC 5.3.1.28). Catalysed by D-sedoheptulose 7-phosphate isomerase: RZS28_06260.
2) D-glycero-beta-D-manno-Heptose 7-phosphate <=> D-glycero-beta-D-manno-Heptose 1,7-bisphosphate. ATP + D-glycero-beta-D-manno-Heptose 7-phosphate <=> ADP + D-glycero-beta-D-manno-Heptose 1,7-bisphosphate (R05646, EC 2.7.1.167). Catalysed by D-beta-D-heptose 7-phosphate kinase / D-beta-D-heptose 1-phosphate adenosyltransferase: rfaE1 (RZS28_17060).
3) D-glycero-beta-D-manno-Heptose 1,7-bisphosphate <=> D-glycero-beta-D-manno-Heptose 1-phosphate. D-glycero-beta-D-manno-Heptose 1,7-bisphosphate + H2O <=> D-glycero-beta-D-manno-Heptose 1-phosphate + Orthophosphate (R05647, EC 3.1.3.82). Catalysed by D-glycero-D-manno-heptose 1,7-bisphosphate phosphatase: RZS28_15040.
4) D-glycero-beta-D-manno-Heptose 1-phosphate <=> ADP-D-glycero-beta-D-manno-heptose. ATP + D-glycero-beta-D-manno-Heptose 1-phosphate <=> Diphosphate + ADP-D-glycero-beta-D-manno-heptose (R05644, EC 2.7.7.70). Catalysed by D-beta-D-heptose 7-phosphate kinase / D-beta-D-heptose 1-phosphate adenosyltransferase: rfaE1.
5) ADP-D-glycero-beta-D-manno-heptose <=> ADP-L-glycero-beta-D-manno-heptose. Reaction R05176. No gene is listed for this step.

## Pantothenate biosynthesis, valine/L-aspartate => pantothenate (module M00119, partly present)
1) L-Valine <=> 3-Methyl-2-oxobutanoic acid. Reaction R01214 (RZS28_06695, RZS28_14070), as in step 5 of module M00019.
2) 3-Methyl-2-oxobutanoic acid <=> 2-Dehydropantoate. 5,10-Methylenetetrahydrofolate + 3-Methyl-2-oxobutanoic acid + H2O <=> Tetrahydrofolate + 2-Dehydropantoate (R01226, EC 2.1.2.11). Catalysed by 3-methyl-2-oxobutanoate hydroxymethyltransferase: panB (RZS28_13625).
3) 2-Dehydropantoate <=> (R)-Pantoate. Reaction R02472. No gene is listed for this step.
4) New starting compound: L-Aspartate <=> beta-Alanine. L-Aspartate <=> beta-Alanine + CO2 (R00489, EC 4.1.1.11). Catalysed by aspartate 1-decarboxylase: RZS28_14810.
5) (R)-Pantoate + beta-Alanine <=> Pantothenate. ATP + (R)-Pantoate + beta-Alanine <=> AMP + Diphosphate + Pantothenate (R02473, EC 6.3.2.1). Catalysed by pantoate--beta-alanine ligase: panC (RZS28_12810).

## Proline metabolism (module M00972, partly present)
1) L-Ornithine <=> L-Glutamate 5-semialdehyde. L-Ornithine + 2-Oxoglutarate <=> L-Glutamate 5-semialdehyde + L-Glutamate (R00667, EC 2.6.1.13). Catalysed by ornithine--oxo-acid transaminase: rocD (RZS28_06625), RZS28_07450.
2) L-Glutamate 5-semialdehyde <=> (S)-1-Pyrroline-5-carboxylate. L-Glutamate 5-semialdehyde <=> (S)-1-Pyrroline-5-carboxylate + H2O (R03314). Non-enzymatic.
3) (S)-1-Pyrroline-5-carboxylate <=> L-Proline. L-Proline + NAD+ <=> (S)-1-Pyrroline-5-carboxylate + NADH + H+ (R01248, EC 1.5.1.2). Catalysed by pyrroline-5-carboxylate reductase: proC. Alternatively: Reaction R01251 (proC), as in step 4 of module M00015.
4) L-Proline <=> (S)-1-Pyrroline-5-carboxylate. Reaction R01253 (putA), as in step 1 of module M00970.

## Adenine ribonucleotide degradation, AMP => Urate (module M00958, partly present)
1) AMP <=> IMP. Reaction R00181. No gene is listed for this step.
2) IMP <=> Inosine. IMP + H2O <=> Inosine + Orthophosphate (R01126, EC 3.1.3.5). Catalysed by 5'/3'-nucleotidase: surE (RZS28_04295).
3) From the substrate of step 1: AMP <=> Adenosine. AMP + H2O <=> Adenosine + Orthophosphate (R00183, EC 3.1.3.5). Catalysed by 5'/3'-nucleotidase: surE.
4) Adenosine <=> Inosine. Adenosine + H2O <=> Inosine + Ammonia (R01560, EC 3.5.4.4). Catalysed by purine-nucleoside/S-methyl-5'-thioadenosine phosphorylase / adenosine deaminase: RZS28_01780.
5) Inosine <=> Hypoxanthine. Inosine + Orthophosphate <=> Hypoxanthine + alpha-D-Ribose 1-phosphate (R01863, EC 2.4.2.1). Catalysed by purine-nucleoside/S-methyl-5'-thioadenosine phosphorylase / adenosine deaminase: RZS28_01780.
6) Hypoxanthine <=> Xanthine. Reaction R01768 or R01769. No gene is listed for this step.
7) Xanthine <=> Urate. Reaction R02103 or R02107. No gene is listed for this step.

## C10-C20 isoprenoid biosynthesis, bacteria (module M00364, partly present)
1) Dimethylallyl diphosphate + Isopentenyl diphosphate <=> Geranyl diphosphate. Dimethylallyl diphosphate + Isopentenyl diphosphate <=> Diphosphate + Geranyl diphosphate (R01658, EC 2.5.1.1). Catalysed by farnesyl diphosphate synthase: RZS28_02560; geranylgeranyl diphosphate synthase, type II: RZS28_08090.
2) Geranyl diphosphate + Isopentenyl diphosphate <=> trans,trans-Farnesyl diphosphate. Geranyl diphosphate + Isopentenyl diphosphate <=> Diphosphate + trans,trans-Farnesyl diphosphate (R02003, EC 2.5.1.10). Catalysed by farnesyl diphosphate synthase: RZS28_02560; geranylgeranyl diphosphate synthase, type II: RZS28_08090.
3) trans,trans-Farnesyl diphosphate + Isopentenyl diphosphate <=> Geranylgeranyl diphosphate. trans,trans-Farnesyl diphosphate + Isopentenyl diphosphate <=> Diphosphate + Geranylgeranyl diphosphate (R02061, EC 2.5.1.29). Catalysed by geranylgeranyl diphosphate synthase, type II: RZS28_08090.

## Methionine degradation (module M00035, partly present)
1) L-Methionine <=> S-Adenosyl-L-methionine. Orthophosphate + Diphosphate + S-Adenosyl-L-methionine <=> ATP + L-Methionine + H2O (R00177, EC 2.5.1.6). Catalysed by S-adenosylmethionine synthetase: metK (RZS28_08415).
2) S-Adenosyl-L-methionine <=> S-Adenosyl-L-homocysteine. S-Adenosyl-L-methionine + DNA cytosine <=> S-Adenosyl-L-homocysteine + 5-Methylcytosine in DNA (R04858, EC 2.1.1.37). Catalysed by DNA (cytosine-5)-methyltransferase 1: dcm (RZS28_11185), RZS28_16620.
3) S-Adenosyl-L-homocysteine <=> L-Homocysteine. S-Adenosyl-L-homocysteine + H2O <=> Adenosine + L-Homocysteine (R00192, EC 3.13.2.1). Catalysed by adenosylhomocysteinase: ahcY (RZS28_13270).
4) L-Serine + L-Homocysteine <=> L-Cystathionine. Reaction R01290. No gene is listed for this step.

## C4-dicarboxylic acid cycle, phosphoenolpyruvate carboxykinase type (module M00170, partly present)
1) Phosphoenolpyruvate <=> Oxaloacetate. Reaction R00345 (ppc, RZS28_09795), as in step 6 of module M00346.
2) Oxaloacetate <=> L-Aspartate. L-Aspartate + 2-Oxoglutarate <=> Oxaloacetate + L-Glutamate (R00355, EC 2.6.1.1). Catalysed by aspartate aminotransferase: RZS28_04335.
3) L-Aspartate <=> Oxaloacetate. Reaction R00355 (RZS28_04335), as in step 2 of module M00170.
4) Oxaloacetate <=> Phosphoenolpyruvate. ATP + Oxaloacetate <=> ADP + Phosphoenolpyruvate + CO2 (R00341, EC 4.1.1.49). Catalysed by phosphoenolpyruvate carboxykinase (ATP): RZS28_12235.

## Isoleucine biosynthesis, pyruvate => 2-oxobutanoate (module M00535, partly present)
1) Pyruvate <=> (R)-2-Methylmalate. Reaction R07399. No gene is listed for this step.
2) (R)-2-Methylmalate <=> 2-Methylmaleate. (R)-2-Methylmalate <=> 2-Methylmaleate + H2O (R03896, EC 4.2.1.35). Catalysed by 3-isopropylmalate/(R)-2-methylmalate dehydratase large subunit: leuC; 3-isopropylmalate/(R)-2-methylmalate dehydratase small subunit: leuD.
3) 2-Methylmaleate <=> D-erythro-3-Methylmalate. 2-Methylmaleate + H2O <=> D-erythro-3-Methylmalate (R03898, EC 4.2.1.35). Catalysed by 3-isopropylmalate/(R)-2-methylmalate dehydratase large subunit: leuC; 3-isopropylmalate/(R)-2-methylmalate dehydratase small subunit: leuD.
4) D-erythro-3-Methylmalate <=> 2-Oxobutanoate. 2-Oxobutanoate + CO2 + NADH + H+ <=> D-erythro-3-Methylmalate + NAD+ (R00994, EC 1.1.1.85). Catalysed by 3-isopropylmalate dehydrogenase: leuB.

## Ketone body biosynthesis, acetyl-CoA => acetoacetate/3-hydroxybutyrate/acetone (module M00088, partly present)
1) Acetyl-CoA <=> Acetoacetyl-CoA. Reaction R00238 (RZS28_00465, RZS28_03005, RZS28_13465), as in step 1 of module M00373.
2) Acetoacetyl-CoA + Acetyl-CoA <=> (S)-3-Hydroxy-3-methylglutaryl-CoA. Reaction R01978. No gene is listed for this step.
3) (S)-3-Hydroxy-3-methylglutaryl-CoA <=> Acetoacetate + Acetyl-CoA. Reaction R01360. No gene is listed for this step.
4) Acetoacetate <=> (R)-3-Hydroxybutanoate. (R)-3-Hydroxybutanoate + NAD+ <=> Acetoacetate + NADH + H+ (R01361, EC 1.1.1.30). Catalysed by 3-hydroxybutyrate dehydrogenase: RZS28_02515.
5) From the product of step 3: Acetoacetate <=> Acetone. Acetoacetate <=> Acetone + CO2 (R01366, EC 4.1.1.4). Catalysed by acetoacetate decarboxylase: RZS28_14265.

## Thiamine salvage pathway, HMP/HET => TMP (module M00899, partly present)
1) 5-(2-Hydroxyethyl)-4-methylthiazole <=> 4-Methyl-5-(2-phosphooxyethyl)thiazole. Reaction R04448. No gene is listed for this step.
2) New starting compound: 4-Amino-5-hydroxymethyl-2-methylpyrimidine <=> 4-Amino-2-methyl-5-(phosphooxymethyl)pyrimidine. ATP + 4-Amino-5-hydroxymethyl-2-methylpyrimidine <=> ADP + 4-Amino-2-methyl-5-(phosphooxymethyl)pyrimidine (R03471, EC 2.7.1.49). Catalysed by hydroxymethylpyrimidine/phosphomethylpyrimidine kinase: thiD.
3) 4-Amino-2-methyl-5-(phosphooxymethyl)pyrimidine <=> 4-Amino-5-hydroxymethyl-2-methylpyrimidine diphosphate. Reaction R04509 (thiD), as in step 7 of module M00895.
4) 4-Amino-5-hydroxymethyl-2-methylpyrimidine diphosphate + 4-Methyl-5-(2-phosphooxyethyl)thiazole <=> Thiamin monophosphate. 4-Amino-5-hydroxymethyl-2-methylpyrimidine diphosphate + 4-Methyl-5-(2-phosphooxyethyl)thiazole <=> Diphosphate + Thiamin monophosphate (R03223, EC 2.5.1.3). Catalysed by thiamine-phosphate pyrophosphorylase: RZS28_00215, RZS28_03370.

## UDP-MurNAc biosynthesis, anhMurNAc => UDP-MurNAc (module M00996, partly present)
1) 1,6-Anhydro-N-acetyl-beta-muramate <=> N-Acetylmuramic acid 6-phosphate. ATP + 1,6-Anhydro-N-acetyl-beta-muramate + H2O <=> ADP + N-Acetylmuramic acid 6-phosphate (R12755, EC 2.7.1.170). Catalysed by anhydro-N-acetylmuramic acid kinase: RZS28_13700.
2) N-Acetylmuramic acid 6-phosphate <=> N-Acetylmuramate. Reaction R11785. No gene is listed for this step.
3) N-Acetylmuramate <=> N-Acetylmuramic acid alpha-1-phosphate. N-Acetylmuramate + ATP <=> N-Acetylmuramic acid alpha-1-phosphate + ADP (R11024, EC 2.7.1.221). Catalysed by N-acetylmuramate 1-kinase: tsaE (RZS28_17080).
4) N-Acetylmuramic acid alpha-1-phosphate <=> UDP-N-acetylmuramate. N-Acetylmuramic acid alpha-1-phosphate + UTP <=> UDP-N-acetylmuramate + Diphosphate (R11025, EC 2.7.7.99). Catalysed by N-acetyl-alpha-D-muramate 1-phosphate uridylyltransferase: RZS28_17075.

## Glycogen degradation, glycogen => glucose-6P (module M00855, partly present)
1) Starch <=> D-Glucose 1-phosphate. Starch + Orthophosphate <=> Amylose + D-Glucose 1-phosphate (R02111, EC 2.4.1.1). Catalysed by glycogen phosphorylase: RZS28_02090.
2) D-Glucose 1-phosphate <=> D-Glucose 6-phosphate (R08639, EC 5.4.2.2). Catalysed by phosphoglucomutase: RZS28_02110; phosphomannomutase / phosphoglucomutase: RZS28_09455.

## Guanine ribonucleotide degradation, GMP => Urate (module M00959, partly present)
1) GMP <=> Guanosine. GMP + H2O <=> Guanosine + Orthophosphate (R01227, EC 3.1.3.5). Catalysed by 5'/3'-nucleotidase: surE.
2) Guanosine <=> Guanine. Guanosine + Orthophosphate <=> Guanine + alpha-D-Ribose 1-phosphate (R02147, EC 2.4.2.1). Catalysed by purine-nucleoside/S-methyl-5'-thioadenosine phosphorylase / adenosine deaminase: RZS28_01780.
3) Guanine <=> Xanthine. Reaction R01676. No gene is listed for this step.
4) Xanthine <=> Urate. Reaction R02103 or R02107. No gene is listed for this step.

## GDP-DDmanHep biosynthesis, sedoheptulose-7P => GDP-DDmanHep (module M01028, partly present)
1) Sedoheptulose 7-phosphate <=> D-glycero-alpha-D-manno-Heptose 7-phosphate (R09769, EC 5.3.1.28). Catalysed by D-sedoheptulose 7-phosphate isomerase: RZS28_06260.
2) D-glycero-alpha-D-manno-Heptose 7-phosphate <=> D-glycero-alpha-D-manno-Heptose 1,7-bisphosphate. Reaction R09770. No gene is listed for this step.
3) D-glycero-alpha-D-manno-Heptose 1,7-bisphosphate <=> D-glycero-alpha-D-manno-Heptose 1-phosphate. D-glycero-alpha-D-manno-Heptose 1,7-bisphosphate + H2O <=> D-glycero-alpha-D-manno-Heptose 1-phosphate + Orthophosphate (R09771, EC 3.1.3.83). Catalysed by D-glycero-D-manno-heptose 1,7-bisphosphate phosphatase: RZS28_15040.
4) D-glycero-alpha-D-manno-Heptose 1-phosphate <=> GDP-D-glycero-alpha-D-manno-heptose. Reaction R09772. No gene is listed for this step.

## Further reactions
* trans-Hexadec-2-enoyl-CoA <=> (S)-3-Hydroxyhexadecanoyl-CoA. (S)-3-Hydroxyhexadecanoyl-CoA <=> trans-Hexadec-2-enoyl-CoA + H2O (R04738, EC 4.2.1.17). Catalysed by 3-hydroxyacyl-CoA dehydrogenase / enoyl-CoA hydratase / 3-hydroxybutyryl-CoA epimerase: RZS28_00460; 3-hydroxyacyl-CoA dehydrogenase / enoyl-CoA hydratase / 3-hydroxybutyryl-CoA epimerase / enoyl-CoA isomerase: fadB (RZS28_03275).
* (S)-3-Hydroxyhexadecanoyl-CoA <=> 3-Oxopalmitoyl-CoA. (S)-3-Hydroxyhexadecanoyl-CoA + NAD+ <=> 3-Oxopalmitoyl-CoA + NADH + H+ (R04737, EC 1.1.1.35). Catalysed by 3-hydroxyacyl-CoA dehydrogenase / enoyl-CoA hydratase / 3-hydroxybutyryl-CoA epimerase: RZS28_00460; 3-hydroxyacyl-CoA dehydrogenase / enoyl-CoA hydratase / 3-hydroxybutyryl-CoA epimerase / enoyl-CoA isomerase: fadB.
* trans-Tetradec-2-enoyl-CoA <=> (S)-3-Hydroxytetradecanoyl-CoA. (S)-3-Hydroxytetradecanoyl-CoA <=> trans-Tetradec-2-enoyl-CoA + H2O (R04740, EC 4.2.1.17). Catalysed by 3-hydroxyacyl-CoA dehydrogenase / enoyl-CoA hydratase / 3-hydroxybutyryl-CoA epimerase: RZS28_00460; 3-hydroxyacyl-CoA dehydrogenase / enoyl-CoA hydratase / 3-hydroxybutyryl-CoA epimerase / enoyl-CoA isomerase: fadB.
* (S)-3-Hydroxytetradecanoyl-CoA <=> 3-Oxotetradecanoyl-CoA. (S)-3-Hydroxytetradecanoyl-CoA + NAD+ <=> 3-Oxotetradecanoyl-CoA + NADH (R04739, EC 1.1.1.35). Catalysed by 3-hydroxyacyl-CoA dehydrogenase / enoyl-CoA hydratase / 3-hydroxybutyryl-CoA epimerase: RZS28_00460; 3-hydroxyacyl-CoA dehydrogenase / enoyl-CoA hydratase / 3-hydroxybutyryl-CoA epimerase / enoyl-CoA isomerase: fadB.
* 2-trans-Dodecenoyl-CoA <=> (S)-3-Hydroxydodecanoyl-CoA. (S)-3-Hydroxydodecanoyl-CoA <=> 2-trans-Dodecenoyl-CoA + H2O (R04170, EC 4.2.1.17). Catalysed by 3-hydroxyacyl-CoA dehydrogenase / enoyl-CoA hydratase / 3-hydroxybutyryl-CoA epimerase: RZS28_00460; 3-hydroxyacyl-CoA dehydrogenase / enoyl-CoA hydratase / 3-hydroxybutyryl-CoA epimerase / enoyl-CoA isomerase: fadB.
* (S)-3-Hydroxydodecanoyl-CoA <=> 3-Oxododecanoyl-CoA. (S)-3-Hydroxydodecanoyl-CoA + NAD+ <=> 3-Oxododecanoyl-CoA + NADH + H+ (R04741, EC 1.1.1.35). Catalysed by 3-hydroxyacyl-CoA dehydrogenase / enoyl-CoA hydratase / 3-hydroxybutyryl-CoA epimerase: RZS28_00460; 3-hydroxyacyl-CoA dehydrogenase / enoyl-CoA hydratase / 3-hydroxybutyryl-CoA epimerase / enoyl-CoA isomerase: fadB.
* trans-Dec-2-enoyl-CoA <=> (S)-Hydroxydecanoyl-CoA. (S)-Hydroxydecanoyl-CoA <=> trans-Dec-2-enoyl-CoA + H2O (R04744, EC 4.2.1.17). Catalysed by 3-hydroxyacyl-CoA dehydrogenase / enoyl-CoA hydratase / 3-hydroxybutyryl-CoA epimerase: RZS28_00460; 3-hydroxyacyl-CoA dehydrogenase / enoyl-CoA hydratase / 3-hydroxybutyryl-CoA epimerase / enoyl-CoA isomerase: fadB.
* trans-Oct-2-enoyl-CoA <=> (S)-3-Hydroxyoctanoyl-CoA. (S)-3-Hydroxyoctanoyl-CoA <=> trans-Oct-2-enoyl-CoA + H2O (R04746, EC 4.2.1.17). Catalysed by 3-hydroxyacyl-CoA dehydrogenase / enoyl-CoA hydratase / 3-hydroxybutyryl-CoA epimerase: RZS28_00460; 3-hydroxyacyl-CoA dehydrogenase / enoyl-CoA hydratase / 3-hydroxybutyryl-CoA epimerase / enoyl-CoA isomerase: fadB.
* (S)-3-Hydroxyoctanoyl-CoA <=> 3-Oxooctanoyl-CoA. (S)-3-Hydroxyoctanoyl-CoA + NAD+ <=> 3-Oxooctanoyl-CoA + NADH + H+ (R04745, EC 1.1.1.35). Catalysed by 3-hydroxyacyl-CoA dehydrogenase / enoyl-CoA hydratase / 3-hydroxybutyryl-CoA epimerase: RZS28_00460; 3-hydroxyacyl-CoA dehydrogenase / enoyl-CoA hydratase / 3-hydroxybutyryl-CoA epimerase / enoyl-CoA isomerase: fadB.
* trans-Hex-2-enoyl-CoA <=> (S)-Hydroxyhexanoyl-CoA. (S)-Hydroxyhexanoyl-CoA <=> trans-Hex-2-enoyl-CoA + H2O (R04749, EC 4.2.1.17). Catalysed by 3-hydroxyacyl-CoA dehydrogenase / enoyl-CoA hydratase / 3-hydroxybutyryl-CoA epimerase: RZS28_00460; 3-hydroxyacyl-CoA dehydrogenase / enoyl-CoA hydratase / 3-hydroxybutyryl-CoA epimerase / enoyl-CoA isomerase: fadB.
* (S)-Hydroxyhexanoyl-CoA <=> 3-Oxohexanoyl-CoA. (S)-Hydroxyhexanoyl-CoA + NAD+ <=> 3-Oxohexanoyl-CoA + NADH + H+ (R04748, EC 1.1.1.35). Catalysed by 3-hydroxyacyl-CoA dehydrogenase / enoyl-CoA hydratase / 3-hydroxybutyryl-CoA epimerase: RZS28_00460; 3-hydroxyacyl-CoA dehydrogenase / enoyl-CoA hydratase / 3-hydroxybutyryl-CoA epimerase / enoyl-CoA isomerase: fadB.
* 3-Oxohexanoyl-CoA <=> Butanoyl-CoA + Acetyl-CoA. Acetyl-CoA + Butanoyl-CoA <=> CoA + 3-Oxohexanoyl-CoA (R01177, EC 2.3.1.9). Catalysed by acetyl-CoA C-acetyltransferase: RZS28_00465, RZS28_03005, RZS28_13465.
* Crotonoyl-CoA <=> (S)-3-Hydroxybutanoyl-CoA. (S)-3-Hydroxybutanoyl-CoA <=> Crotonoyl-CoA + H2O (R03026, EC 4.2.1.17). Catalysed by 3-hydroxyacyl-CoA dehydrogenase / enoyl-CoA hydratase / 3-hydroxybutyryl-CoA epimerase: RZS28_00460; 3-hydroxyacyl-CoA dehydrogenase / enoyl-CoA hydratase / 3-hydroxybutyryl-CoA epimerase / enoyl-CoA isomerase: fadB.
